AGORA2 Escherichia coli 97 0010: Benzoate degradation
Organism: Escherichia coli 97 0010
3 reactions and 2 genes.

reaction | equation | compartment | EC | gene rule | PMID
3OXCOAT: 3-oxoadipyl-CoA thiolase | CoA + 3-Oxoadipyl-CoA -> Acetyl-CoA + Succinyl-CoA | cytosol | 2.3.1.174 | - | -
BZDIOLDH: 1,2-dihydrodihydroxybenzoate dehydrogenase | cis-1,2-dihydroxycyclohexa-3,5-diene-1-carboxylate + NAD+ -> Catechol + CO2 + H+ + NADH | cytosol | 1.3.1.25 | WP_000347633.1 | -
BZLFCL: benzoylformate carboxy-lyase | Benzoylformate + H+ <-> Benzaldehyde + CO2 | cytosol | - | EC970010_RS13140 | -

Genes: WP_000347633.1, EC970010_RS13140